Galactose metabolism in Klebsiella pneumoniae subsp pneumoniae KPNIH7
Subsystem of AGORA2 Klebsiella pneumoniae subsp pneumoniae KPNIH7, a genome-scale metabolic model of Klebsiella pneumoniae subsp pneumoniae KPNIH7, version 2.01. It holds 15 reactions and 26 genes.
Reactions are grouped by the subsystem they have in other AGORA2 strains.

- 6-Phospho-D-galactose ⇌ D-Tagatose 6-phosphate in the cytoplasm. galactose-6-phosphate isomerase (EC 5.3.1.26), encoded by KPNIH7_RS15205 or WP_002888357.1. MetaNetX MNXR55526.
- Galactitol 1-phosphate + NAD+ ⇌ H+ + NADH + D-Tagatose 6-phosphate in the cytoplasm. Galactitol-1-phosphate dehydrogenase (EC 1.1.1.251), encoded by WP_002918123.1 or KPNIH7_RS23785 or KPNIH7_RS23785 or WP_002918123.1. MetaNetX MNXR2713.
- D-Galactonate → 2-Dehydro-3-deoxy-D-galactonate + H2O in the cytoplasm. galactonate dehydratase (EC 4.2.1.6), encoded by KPNIH7_RS10040 or KPNIH7_RS10040. MetaNetX MNXR2500.
- 2-Dehydro-3-deoxy-D-galactonate + ATP → 2-Dehydro-3-deoxy-D-galactonate 6-phosphate + ADP + H+ in the cytoplasm. 2-dehydro-3-deoxygalactonokinase (EC 2.7.1.58), encoded by KPNIH7_RS10030 or KPNIH7_RS04955. MetaNetX MNXR33792.
- 2-Dehydro-3-deoxy-D-galactonate 6-phosphate ⇌ Glyceraldehyde 3-phosphate + Pyruvate in the cytoplasm. 2-dehydro-3-deoxy-6-phosphogalactonate aldolase (EC 4.1.2.21), encoded by KPNIH7_RS10035 or KPNIH7_RS04950 or KPNIH7_RS23320. MetaNetX MNXR55208.
- D-Tagatose 1,6-biphosphate ⇌ Dihydroxyacetone phosphate + Glyceraldehyde 3-phosphate in the cytoplasm. Tagatose-bisphosphate aldolase (EC 4.1.2.40), encoded by KPNIH7_RS09440. MetaNetX MNXR51075.
- Galactitol 1-phosphate + NAD+ ⇌ L-Tagatose 6-phosphate + NADH in the cytoplasm. galactitol-1-phosphate:NAD+ oxidoreductase, encoded by WP_002918123.1 or KPNIH7_RS23785.
- 3-Ketolactose + H2O ⇌ 3-Keto-beta-D-galactose + beta D-glucose in the cytoplasm. 3-Ketolactose galactohydrolase, encoded by KPNIH7_RS14070 or KPNIH7_RS27075 or KPNIH7_RS04060 or WP_002892001.1.
- H2O + Lactose → D-Galactose + D-glucose in the cytoplasm. b-galactosidase (EC 3.2.1.23), encoded by KPNIH7_RS14070 or KPNIH7_RS27075 or KPNIH7_RS04060 or WP_002892001.1 or WP_002892001.1 or KPNIH7_RS14070 or KPNIH7_RS04060 or KPNIH7_RS27075. MetaNetX MNXR93705.
- ATP + D-Galactose → ADP + D-galactopyranose 1-phosphate + H+ in the cytoplasm. Galactokinase (EC 2.7.1.6), encoded by KPNIH7_RS11960 or WP_002895144.1. MetaNetX MNXR32659.
- D-galactopyranose 1-phosphate + H+ + UTP ⇌ Diphosphate + UDP-D-galactose(2-) in the cytoplasm. Galactose-1-Phosphate Uridylyltransferase (EC 2.7.7.10, 2.7.7.64), encoded by WP_002895147.1 or KPNIH7_RS11955. Rhea 14212; KEGG R00502; MetaNetX MNXR100014.
- UDPglucose ⇌ UDP-D-galactose(2-) in the cytoplasm. UDPglucose 4-Epimerase (EC 5.1.3.2), encoded by WP_002895150.1 or KPNIH7_RS11950. KEGG R00291; MetaNetX MNXR105057.
- D-galactopyranose 1-phosphate + UDPglucose ⇌ D-Glucose 1-phosphate + UDP-D-galactose(2-) in the cytoplasm. UDPglucose-Hexose-1-Phosphate Uridylyltransferase (EC 2.7.7.12), no gene assigned. KEGG R00955; MetaNetX MNXR105090.
- D-Glucose 1-phosphate + H+ + UTP ⇌ Diphosphate + UDPglucose in the cytoplasm. UTP-Glucose-1-Phosphate Uridylyltransferase (EC 2.7.7.9), encoded by KPNIH7_RS21825 or KPNIH7_RS14615 or WP_002910105.1. MetaNetX MNXR69105.
- 1,4-Lactone + H2O ⇌ 4-Hydroxyacid + H+ in the cytoplasm. 1,4-Lactone hydroxyacylhydrolase, encoded by WP_002910438.1 or WP_002889433.1.